One subsystem of KBase model GCF_000008685.2, a genome-scale metabolic model of Borreliella burgdorferi B31: 8 reactions and 4 genes.
The model file names no subsystems; reactions are grouped by the subsystem or pathway that their identifiers have in BiGG, VMH, KEGG or MetaCyc, so a group may be only a fragment of its pathway.

1. Nicotinamide amidohydrolase, EC 3.5.1.19, 3.5.1.4
   H2O + Nicotinamide -> NH3 + Niacin  (cytosol)
   Genes: BB_E22

2. Nicotinate D-ribonucleotide:diphosphate phosphoribosyltransferase, EC 2.4.2.11
   PPi + Nicotinate ribonucleotide <-> PRPP + Niacin  (cytosol)
   Genes: BB_0635

3. Nicotinate-nucleotide:pyrophosphate phosphoribosyltransferase (carboxylating), EC 2.4.2.19
   H+ + PRPP + Quinolinate -> CO2 + PPi + Nicotinate ribonucleotide  (cytosol)

4. ATP:nicotinamide-nucleotide adenylyltransferase, EC 2.7.7.1, 2.7.7.18
   ATP + Nicotinate ribonucleotide <-> PPi + Deamido-NAD  (cytosol)
   Genes: BB_0782

5. deamido-NAD+:ammonia ligase (AMP-forming), EC 6.3.1.5, 6.3.5.1
   ATP + NH3 + Deamido-NAD -> NAD + PPi + AMP + 2 H+  (cytosol)

6. ATP:NAD+ 2'-phosphotransferase, EC 2.7.1.23
   ATP + NAD <-> NADP + ADP + H+  (cytosol)
   Genes: BB_0311

7. L-aspartate:oxygen oxidoreductase, EC 1.4.3.16
   O2 + L-Aspartate -> H2O2 + H+ + Iminoaspartate  (cytosol)

8. glycerone phosphate:iminosuccinate alkyltransferase (cyclizing), EC 2.5.1.72
   Glycerone-phosphate + Iminoaspartate -> 2 H2O + Phosphate + Quinolinate  (cytosol)

Genes: BB_E22, BB_0782, BB_0635, BB_0311

Subsystem: Nicotinate and nicotinamide metabolism